Exchange/demand reaction in Myroides odoratimimus CCUG 12700
Subsystem of AGORA2 Myroides odoratimimus CCUG 12700, a genome-scale metabolic model of Myroides odoratimimus CCUG 12700, version 2.01. It holds 120 reactions and 99 genes.
Reactions are grouped by the subsystem they have in other AGORA2 strains.

1. Demand for ATP, Cytosolic (DM_atp_c_)
   ATP + H2O -> ADP + H+ + phosphate  (cytoplasm)

2. DNA replication (dreplication)
   -> DNA replication  (cytoplasm)
   Genes: unknown gene and HMPREF9713_RS15665 and (HMPREF9713_RS07535 or HMPREF9713_RS07530) and HMPREF9713_RS07290 and unknown genes and HMPREF9713_RS17250 and HMPREF9713_RS17290 and HMPREF9713_RS05995 and HMPREF9713_RS10685 and HMPREF9713_RS04900 and HMPREF9713_RS01060 and (HMPREF9713_RS14835 or HMPREF9713_RS12895) and HMPREF9713_RS04895 and unknown gene and HMPREF9713_RS12155 and unknown genes and HMPREF9713_RS06060 and (HMPREF9713_RS11125 or HMPREF9713_RS13110) and HMPREF9713_RS06740 and HMPREF9713_RS07850

3. Protein biosynthesis (pbiosynthesis)
   -> Protein biosynthesis  (cytoplasm)
   Genes: HMPREF9713_RS16455 and HMPREF9713_RS17935 and HMPREF9713_RS16480 and HMPREF9713_RS17275 and HMPREF9713_RS13080 and HMPREF9713_RS16475 and HMPREF9713_RS14265 and HMPREF9713_RS09385 and HMPREF9713_RS16000 and HMPREF9713_RS16485 and HMPREF9713_RS13170 and HMPREF9713_RS10185 and HMPREF9713_RS16510 and HMPREF9713_RS10850 and HMPREF9713_RS13255 and HMPREF9713_RS16005 and HMPREF9713_RS16010 and HMPREF9713_RS17265 and HMPREF9713_RS16560 and HMPREF9713_RS16490 and HMPREF9713_RS17160 and HMPREF9713_RS00445 and HMPREF9713_RS16505 and HMPREF9713_RS16450 and HMPREF9713_RS16425 and HMPREF9713_RS11720 and HMPREF9713_RS17270 and HMPREF9713_RS15615 and HMPREF9713_RS16440 and unknown gene and HMPREF9713_RS11450 and HMPREF9713_RS10490 and HMPREF9713_RS16535 and HMPREF9713_RS16970 and HMPREF9713_RS16530 and HMPREF9713_RS16495 and HMPREF9713_RS07345 and HMPREF9713_RS16465 and HMPREF9713_RS16525 and HMPREF9713_RS08880 and HMPREF9713_RS11340 and HMPREF9713_RS10035 and HMPREF9713_RS15945 and unknown gene and HMPREF9713_RS16570 and HMPREF9713_RS12145 and HMPREF9713_RS13085 and HMPREF9713_RS16435 and HMPREF9713_RS16555 and HMPREF9713_RS17975 and HMPREF9713_RS16470 and HMPREF9713_RS16460 and unknown gene and HMPREF9713_RS15255 and unknown gene and HMPREF9713_RS16550 and HMPREF9713_RS16515 and HMPREF9713_RS09215 and HMPREF9713_RS15265 and HMPREF9713_RS16500 and HMPREF9713_RS16445 and unknown gene and HMPREF9713_RS09795 and HMPREF9713_RS00680 and HMPREF9713_RS16420 and HMPREF9713_RS06305 and HMPREF9713_RS16965 and HMPREF9713_RS07330 and HMPREF9713_RS15765 and HMPREF9713_RS15435 and HMPREF9713_RS07255 and HMPREF9713_RS07335 and unknown gene and HMPREF9713_RS15585 and HMPREF9713_RS16735 and HMPREF9713_RS15260 and HMPREF9713_RS16520

4. RNA transcription (rtranscription)
   -> RNA transcription  (cytoplasm)
   Genes: HMPREF9713_RS15600 and HMPREF9713_RS10715 and unknown gene and HMPREF9713_RS09195 and unknown gene and HMPREF9713_RS14495 and unknown gene and HMPREF9713_RS11770 and HMPREF9713_RS05135 and unknown gene and HMPREF9713_RS16565 and HMPREF9713_RS16020 and HMPREF9713_RS16015

Boundary reactions, cytoplasm, leaves the system: 4-Hydroxy-benzyl alcohol; 5-deoxyribose.

Boundary reactions, cytoplasm, both ways: 4,5-dihydroxy-2,3-pentanedione; Produced biomass.

Boundary reactions, extracellular, both ways: meso-2,6-Diaminoheptanedioate; 2-Hydroxyphenylacetate; 5-Fluorouracil; 7-Aminoclonazepam; Adenosine; Adenosylcobalamin; 2-Oxoglutarate; L-alanine; L-alanyl-L-aspartate; L-alanyl-L-glutamine; L-alanyl-L-glutamate; L-alanylglycine; L-alanyl-L-histidine; L-alanyl-L-leucine; L-alanyl-L-threonine; Allantoin; 7-Amino Nitrozepam; L-asparagine; Brivudine; (E)-5-(2-Bromovinyl)Uracil; benzoate; Benzamide; calcium(2+); Cob(I)alamin; Cob(II)alamin; Cadmium; L-cysteinylglycine; Chloramphenicol; Choline; Chloride; Carbon dioxide; Co2+; chromate; cytosine; Cu2+; Cytidine; Clonazepam; 2-deoxyadenosine; Deoxycytidine; Gemcitabine; 2,2-Difluorodeoxyuridine; Deoxyguanosine; Deoxyinosine; Deoxyuridine; 5-Fluorocytosine; Fe2+; Fe3+; Ferrichrome; glycolaldehyde; L-glutamate; Glycyl-L-asparagine; Glycyl-L-aspartate; Glycerol; Gly-Cys; Glycyl-L-glutamine; Glycyl-L-glutamate; Glycylleucine; Glycyl-L-methionine; Glycylphenylalanine; Glycylproline; Glycyl-L-tyrosine; Guanosine; proton; Water; Hexadecanoate (n-C16:0); Hg2+; Hypoxanthine; L-isoleucine; Inosine; potassium; D-lactate; L-lactate; L-leucine; L-lysine; L-malate; L-methionine; L-methionyl-L-alanine; magnesium; Mn2+; Menaquinone 7; Nitrous oxide; Sodium; Nitrosochloramphenicol; Ammonium; NMN; Nitric oxide; Nitrazepam, Benzalin, Neozepam; O2; octadecanoate (n-C18:0); Ornithine; Lead; L-phenylalanine; Protoheme; hydrogenphosphate; Diphosphate; L-proline; R406; R788 (Fostamatinib); L-serine; Siroheme; sulfate; Spermidine; Sorivudine; Succinate; Thiamin; Thymidine; tetradecanoate (n-C14:0); L-tyrosine; uracil; Uridine; L-valine; Zinc.

Genes: HMPREF9713_RS15665, HMPREF9713_RS07535, HMPREF9713_RS07530, HMPREF9713_RS07290, HMPREF9713_RS17250, HMPREF9713_RS17290, HMPREF9713_RS05995, HMPREF9713_RS10685, HMPREF9713_RS04900, HMPREF9713_RS01060, HMPREF9713_RS14835, HMPREF9713_RS12895, HMPREF9713_RS04895, HMPREF9713_RS12155, HMPREF9713_RS06060, HMPREF9713_RS11125, HMPREF9713_RS13110, HMPREF9713_RS06740, HMPREF9713_RS07850, HMPREF9713_RS16455, HMPREF9713_RS17935, HMPREF9713_RS16480, HMPREF9713_RS17275, HMPREF9713_RS13080, HMPREF9713_RS16475, HMPREF9713_RS14265, HMPREF9713_RS09385, HMPREF9713_RS16000, HMPREF9713_RS16485, HMPREF9713_RS13170, HMPREF9713_RS10185, HMPREF9713_RS16510, HMPREF9713_RS10850, HMPREF9713_RS13255, HMPREF9713_RS16005, HMPREF9713_RS16010, HMPREF9713_RS17265, HMPREF9713_RS16560, HMPREF9713_RS16490, HMPREF9713_RS17160, HMPREF9713_RS00445, HMPREF9713_RS16505, HMPREF9713_RS16450, HMPREF9713_RS16425, HMPREF9713_RS11720, HMPREF9713_RS17270, HMPREF9713_RS15615, HMPREF9713_RS16440, HMPREF9713_RS11450, HMPREF9713_RS10490, HMPREF9713_RS16535, HMPREF9713_RS16970, HMPREF9713_RS16530, HMPREF9713_RS16495, HMPREF9713_RS07345, HMPREF9713_RS16465, HMPREF9713_RS16525, HMPREF9713_RS08880, HMPREF9713_RS11340, HMPREF9713_RS10035, HMPREF9713_RS15945, HMPREF9713_RS16570, HMPREF9713_RS12145, HMPREF9713_RS13085, HMPREF9713_RS16435, HMPREF9713_RS16555, HMPREF9713_RS17975, HMPREF9713_RS16470, HMPREF9713_RS16460, HMPREF9713_RS15255, HMPREF9713_RS16550, HMPREF9713_RS16515, HMPREF9713_RS09215, HMPREF9713_RS15265, HMPREF9713_RS16500, HMPREF9713_RS16445, HMPREF9713_RS09795, HMPREF9713_RS00680, HMPREF9713_RS16420, HMPREF9713_RS06305, HMPREF9713_RS16965, HMPREF9713_RS07330, HMPREF9713_RS15765, HMPREF9713_RS15435, HMPREF9713_RS07255, HMPREF9713_RS07335, HMPREF9713_RS15585, HMPREF9713_RS16735, HMPREF9713_RS15260, HMPREF9713_RS16520, HMPREF9713_RS15600, HMPREF9713_RS10715, HMPREF9713_RS09195, HMPREF9713_RS14495, HMPREF9713_RS11770, HMPREF9713_RS05135, HMPREF9713_RS16565, HMPREF9713_RS16020, HMPREF9713_RS16015